AGORA2 Escherichia coli 99 1775: Fructose and mannose metabolism
Organism: Escherichia coli 99 1775
33 reactions and 59 genes.

1. Alditol:NADP+ 1-oxidoreductase (ADTLOR)
   Glycitol + NADP+ ⇌ Aldose + H+ + NADPH  (cytosol)
   Genes: WP_001186359.1

2. Alditol:NAD+ 1-oxidoreductase (ALDTLOR)
   Glycitol + NAD+ ⇌ Aldose + H+ + NADH  (cytosol)
   Genes: WP_001186359.1

3. alpha-D-Glucose:NADP+ 1-oxidoreductase (AGOR)
   NADP+ + D-glucitol ⇌ D-glucose + H+ + NADPH  (cytosol)
   Genes: WP_001186359.1

4. xylose isomerase (XYLI2), EC 5.3.1.5
   D-glucose ⇌ D-Fructose  (cytosol)
   Genes: (WP_001149589.1 or BB93_RS05295) or (WP_000789986.1 or BB93_RS02960)

5. D-Fructose 2-phosphate phosphatase (DF2PP)
   beta-D-Fructose 2-phosphate + H2O ⇌ D-Fructose + H+ + phosphate  (cytosol)
   Genes: WP_001302045.1

6. Hexokinase (D-Fructose:ATP) (HEX7), EC 2.7.1.1, 2.7.1.4
   ATP + D-Fructose → ADP + D-Fructose 6-phosphate + H+  (cytosol)

7. ADP:D-fructose-6-phosphate 1-phosphotransferase (ADP1P)
   ADP + D-Fructose 6-phosphate ⇌ AMP + D-Fructose 1,6-bisphosphate + H+  (cytosol)
   Genes: WP_001300603.1 or WP_000621641.1 or BB93_RS04265

8. mannitol-1-phosphate 5-dehydrogenase (M1PD), EC 1.1.1.17
   D-Mannitol 1-phosphate + NAD+ ⇌ D-Fructose 6-phosphate + H+ + NADH  (cytosol)
   Genes: (WP_000645404.1 or BB93_RS05165 or WP_071525045.1) or (WP_000645404.1 or WP_071525045.1 or BB93_RS05165)

9. Mannose-6-Phosphate Isomerase (MAN6PI), EC 5.3.1.8
   D-Mannose 6-phosphate ⇌ D-Fructose 6-phosphate  (cytosol)
   Genes: BB93_RS00875 or BB93_RS14700 or WP_001170658.1 or BB93_RS12445

10. sorbitol-6-phosphate dehydrogenase (SBTPD), EC 1.1.1.140
   NAD+ + D-Sorbitol 6-phosphate ⇌ D-Fructose 6-phosphate + H+ + NADH  (cytosol)
   Genes: (BB93_RS09475 or BB93_RS02985 or WP_001195421.1) or (BB93_RS02985 or BB93_RS09475 or WP_001195421.1)

11. Ketohexokinase (KHK), EC 2.7.1.3
   ATP + D-Fructose → ADP + D-Fructose 1-phosphate + H+  (cytosol)
   Genes: BB93_RS00930

12. D-Fructose 1-Phosphate D-Glyceraldehyde-3-Phosphate-Lyase (FBA2), EC 4.1.2.13
   D-Fructose 1-phosphate ⇌ Dihydroxyacetone phosphate + D-Glyceraldehyde  (cytosol)
   Genes: (BB93_RS08335 or BB93_RS28255) or WP_000440775.1

13. L-fuculose 1-phosphate aldolase (FCLPA), EC 4.1.2.17
   L-Fuculose 1-phosphate ⇌ Dihydroxyacetone phosphate + (S)-lactaldehyde  (cytosol)
   Genes: BB93_RS08975 or BB93_RS07315

14. Rhamnulose-1-phosphate aldolase (RMPA), EC 4.1.2.19
   L-Rhamnulose 1-phosphate ⇌ Dihydroxyacetone phosphate + (S)-lactaldehyde  (cytosol)
   Genes: BB93_RS03590 or WP_001179721.1

15. Triokinase (TRIOK), EC 2.7.1.28
   ATP + D-Glyceraldehyde → ADP + Glyceraldehyde 3-phosphate + H+  (cytosol)
   Genes: BB93_RS20885 or WP_000706350.1 or WP_001301934.1

16. alpha-D-mannosyl-3-phosphoglycerate phosphohydrolase (AMPGPH)
   2-(alpha-D-Mannosyl)-3-phosphoglycerate + H2O ⇌ H+ + 2(alpha-D-Mannosyl)-D-glycerate + phosphate  (cytosol)
   Genes: WP_001303848.1

17. ATP:erythritol 4-phosphotransferase (ETLPT)
   ATP + Erythritol ⇌ ADP + D-Erythritol 4-phosphate  (cytosol)
   Genes: WP_000136788.1 or BB93_RS03480

18. Fructose-2, 6-Bisphosphate 2-Phosphatase (FBP26), EC 3.1.3.46
   beta-D-fructofuranose 2,6-bisphosphate(4-) + H2O → D-Fructose 6-phosphate + phosphate  (cytosol)
   Genes: BB93_RS00665

19. L-fucose isomerase (FCI), EC 5.3.1.25
   L-fucose ⇌ L-fuculose  (cytosol)
   Genes: BB93_RS08965 or WP_001033899.1

20. L-fuculokinase (FCLK), EC 2.7.1.51
   ATP + L-fuculose → ADP + L-Fuculose 1-phosphate + H+  (cytosol)
   Genes: BB93_RS08960 or WP_000808389.1

21. Fucokinase (FK), EC 2.7.1.52
   ATP + L-fucose → ADP + L-Fucose 1-phosphate + H+  (cytosol)
   Genes: WP_000091263.1 or BB93_RS11785

22. Hexokinase (D-Mannose:ATP) (HEX4), EC 2.7.1.1, 2.7.1.7
   ATP + D-Mannose → ADP + H+ + D-Mannose 6-phosphate  (cytosol)

23. Phosphomannomutase (PMANM), EC 5.4.2.8
   D-Mannose 1-phosphate ⇌ D-Mannose 6-phosphate  (cytosol)
   Genes: BB93_RS00870 or BB93_RS12450 or BB93_RS12510

24. Mannose-1-Phosphate Guanylyltransferase (GDP) (MAN1PT2), EC 2.7.7.22
   GDP + H+ + D-Mannose 1-phosphate → GDP-alpha-D-mannose(2-) + phosphate  (cytosol)
   Genes: (BB93_RS12445 or BB93_RS00875) or (BB93_RS00875 or BB93_RS12445)

25. GDP-D-Mannose Dehydratase (GMAND), EC 4.2.1.47
   GDP-alpha-D-mannose(2-) → GDP-4-dehydro-6-deoxy-alpha-D-mannose(2-) + H2O  (cytosol)
   Genes: BB93_RS12425 or WP_000169624.1 or WP_000048190.1 or BB93_RS00890

26. GDP-L-Fucose Synthase (GFUCS), EC 1.1.1.271
   GDP-4-dehydro-6-deoxy-alpha-D-mannose(2-) + H+ + NADPH → GDP-L-fucose(2-) + NADP+  (cytosol)
   Genes: BB93_RS12430 or BB93_RS00885

27. Alpha-galactosidase (EC 3.2.1.22) (MANA4)
   H2O + mannotriose (beta-1,4) ⇌ D-Galactose + Melibiose  (cytosol)
   Genes: BB93_RS02470

28. mannitol 1 phosphatase (MNLP)
   H2O + D-Mannitol 1-phosphate → D-Mannitol + phosphate  (cytosol)
   Genes: BB93_RS18350

29. L-rhamnose isomerase (RMI), EC 5.3.1.14
   L-Rhamnose ⇌ L-Rhamnulose  (cytosol)
   Genes: (BB93_RS03585 or WP_001301857.1) or (WP_001301857.1 or BB93_RS03585)

30. rhamnulokinase (RMK), EC 2.7.1.5
   ATP + L-Rhamnulose → ADP + H+ + L-Rhamnulose 1-phosphate  (cytosol)
   Genes: WP_000144081.1 or BB93_RS03580

31. salicylaldehyde:NAD+ oxidoreductase (SCALDOR)
   H2O + NAD+ + Salicylaldehyde ⇌ 2 H+ + NADH + Salicylic acid, o-Hydroxybenzoic acid  (cytosol)
   Genes: WP_000799956.1 or BB93_RS06150

32. L-sorbose 1-phosphate reductase (SRBL1PR), EC 1.1.1.-
   NADPH + L-Sorbose 1-phosphate ⇌ NADP+ + D-Sorbitol 6-phosphate  (cytosol)
   Genes: WP_000858545.1 or BB93_RS03050

33. Xylitol:NADP+ oxidoreductase (XYLOR), EC 1.1.1.179
   NADP+ + xylitol ⇌ H+ + NADPH + aldehydo-D-xylose  (cytosol)
   Genes: WP_001186359.1